Tyrosine metabolism - Bifidobacterium catenulatum subsp. puerorum PV20-2
KEGG pathway bka00350
Organism: Bifidobacterium catenulatum subsp. puerorum PV20-2 (Prokaryotes > Bacteria > Actinomycetota > Bifidobacterium)
Projected from a reference pathway through KEGG orthologs, so not all of it need apply to this organism.
Only part of this genome's gene assignments is listed here.
Class: Metabolism > Amino acid metabolism

Reactions:
* L-Tyrosine <=> 3-(4-Hydroxyphenyl)pyruvate. L-Tyrosine + 2-Oxoglutarate <=> 3-(4-Hydroxyphenyl)pyruvate + L-Glutamate (R00734, EC 2.6.1.1, 2.6.1.9). Catalysed by aspartate aminotransferase: AH68_01410; histidinol-phosphate aminotransferase: AH68_07560; aspartate aminotransferase: AH68_01130.
